noduleModel (diCenzo-Lab/011_2023_Soybean_FBA): bja00564
Organism: an organism or community that the file does not name
32 reactions and 24 genes.
The model file names no subsystems; reactions are grouped by the subsystem or pathway that their identifiers have in BiGG, VMH, KEGG or MetaCyc, so a group may be only a fragment of its pathway.

1. Bacteroid_AAGPCAT
   Bacteroid_2agpg160 + Bacteroid_pmtcoa → Bacteroid_coa + Bacteroid_h + Bacteroid_pchol  (cytosol)

2. Bacteroid_ACAGPAF
   Bacteroid_coa + Bacteroid_pa160 ⇌ Bacteroid_1ag3p_SC + Bacteroid_pmtcoa  (cytosol)
   Genes: Bacteroid_blr1393

3. Bacteroid_ACGPAT
   Bacteroid_glyc3p + Bacteroid_pmtcoa → Bacteroid_1ag3p_SC + Bacteroid_coa  (cytosol)
   Genes: Bacteroid_bll5021 or Bacteroid_blr5101

4. Bacteroid_CDPDGP_CB
   Bacteroid_cdpdag + Bacteroid_ser__L ⇌ Bacteroid_cmp + Bacteroid_h + Bacteroid_ps160  (cytosol)
   Genes: Bacteroid_blr3797

5. Bacteroid_G3PD1
   Bacteroid_glyc3p + Bacteroid_nad ⇌ Bacteroid_dhap + Bacteroid_h + Bacteroid_nadh  (cytosol)
   Genes: Bacteroid_blr0568

6. Bacteroid_G3PD3
   Bacteroid_fad + Bacteroid_glyc3p ⇌ Bacteroid_dhap + Bacteroid_fadh2  (cytosol)
   Genes: Bacteroid_bll7106 or Bacteroid_blr2436

7. Bacteroid_LPLIPAL2E160
   Bacteroid_2agpe160 + Bacteroid_h2o ⇌ Bacteroid_g3pe + Bacteroid_h + Bacteroid_hdca  (cytosol)
   Genes: Bacteroid_bll7739

8. Bacteroid_GPDDA2
   Bacteroid_g3pe + Bacteroid_h2o → Bacteroid_etha + Bacteroid_glyc3p + Bacteroid_h  (cytosol)
   Genes: Bacteroid_bll4185 or Bacteroid_blr6584

9. Bacteroid_ETHAAL
   Bacteroid_etha → Bacteroid_acald + Bacteroid_nh3  (cytosol)
   Genes: Bacteroid_blr2994 and Bacteroid_blr2996

10. Bacteroid_CDGPTr_PA
   Bacteroid_cdpdag + Bacteroid_glyc3p → Bacteroid_cmp + Bacteroid_h + Bacteroid_pgp_EC  (cytosol)
   Genes: Bacteroid_bll4124 or Bacteroid_blr7471

11. Bacteroid_PHCYTr_PA
   Bacteroid_ctp + Bacteroid_h + Bacteroid_pa160 ⇌ Bacteroid_cdpdag + Bacteroid_ppi  (cytosol)
   Genes: Bacteroid_bll4856

12. Bacteroid_CDCPT
   Bacteroid_cdpdag + Bacteroid_chol → Bacteroid_cmp + Bacteroid_h + Bacteroid_pchol  (cytosol)
   Genes: Bacteroid_bll4585

13. Bacteroid_PSD_CB
   Bacteroid_h + Bacteroid_ps160 → Bacteroid_co2 + Bacteroid_pe160  (cytosol)
   Genes: Bacteroid_bll6631 or Bacteroid_blr3796

14. Bacteroid_PE1AH
   Bacteroid_h2o + Bacteroid_pe160 → Bacteroid_2agpe160 + Bacteroid_h + Bacteroid_hdca  (cytosol)

15. Bacteroid_AGPAT
   Bacteroid_2agpe160 + Bacteroid_palmACP → Bacteroid_ACP + Bacteroid_pe160  (cytosol)
   Genes: Bacteroid_bll2324

16. Bacteroid_FAL
   Bacteroid_ACP + Bacteroid_atp + Bacteroid_hdca → Bacteroid_amp + Bacteroid_h + Bacteroid_palmACP + Bacteroid_ppi  (cytosol)

17. Bacteroid_PE2AH
   Bacteroid_h2o + Bacteroid_pe160 → Bacteroid_1agpe160 + Bacteroid_h + Bacteroid_hdca  (cytosol)

18. Bacteroid_AGPTAH
   Bacteroid_1agpe160 + Bacteroid_h2o → Bacteroid_g3pe + Bacteroid_h + Bacteroid_hdca  (cytosol)
   Genes: Bacteroid_bll7739

19. Bacteroid_PEEPH
   Bacteroid_h2o + Bacteroid_pe160 → Bacteroid_12dgr_EC + Bacteroid_ethamp + Bacteroid_h  (cytosol)
   Genes: Bacteroid_bll6723

20. Bacteroid_DAGK
   Bacteroid_12dgr_EC + Bacteroid_atp → Bacteroid_adp + Bacteroid_h + Bacteroid_pa160  (cytosol)
   Genes: Bacteroid_bsr3779

21. Bacteroid_ETHP
   Bacteroid_ethamp + Bacteroid_h2o → Bacteroid_etha + Bacteroid_pi  (cytosol)

22. Bacteroid_PETOHM_CB
   Bacteroid_amet + Bacteroid_pe160 → Bacteroid_ahcys + Bacteroid_h + Bacteroid_pme160  (cytosol)
   Genes: Bacteroid_bll6634 or Bacteroid_bll6994 or Bacteroid_blr0681

23. Bacteroid_AMPMMT
   Bacteroid_amet + Bacteroid_pme160 → Bacteroid_ahcys + 2 Bacteroid_h + Bacteroid_ptd2meeta_SC  (cytosol)

24. Bacteroid_AMPDMT
   Bacteroid_amet + Bacteroid_ptd2meeta_SC → Bacteroid_ahcys + Bacteroid_pchol  (cytosol)
   Genes: Bacteroid_bll6634 or Bacteroid_bll6994 or Bacteroid_blr0681

25. Bacteroid_PCCPH
   Bacteroid_h2o + Bacteroid_pchol → Bacteroid_12dgr_EC + Bacteroid_cholp + Bacteroid_h  (cytosol)
   Genes: Bacteroid_bll6723

26. Bacteroid_CHLP
   Bacteroid_cholp + Bacteroid_h2o → Bacteroid_chol + Bacteroid_pi  (cytosol)

27. Bacteroid_PHAH
   Bacteroid_h2o + Bacteroid_pchol → Bacteroid_2agpg160 + Bacteroid_hdca  (cytosol)

28. Bacteroid_AGPAH
   Bacteroid_2agpg160 + Bacteroid_h2o → Bacteroid_g3pc + 2 Bacteroid_h + Bacteroid_hdca  (cytosol)

29. Bacteroid_GPDDA1
   Bacteroid_g3pc + Bacteroid_h2o → Bacteroid_chol + Bacteroid_glyc3p + Bacteroid_h  (cytosol)

30. Bacteroid_CLPNS_CB
   Bacteroid_cdpdag + Bacteroid_pg160 → Bacteroid_clpn160 + Bacteroid_cmp + Bacteroid_h  (cytosol)

31. Bacteroid_PGPPH_PA
   Bacteroid_h2o + Bacteroid_pgp_EC → Bacteroid_pg160 + Bacteroid_pi  (cytosol)

32. Bacteroid_PGCPH
   Bacteroid_h2o + Bacteroid_pg160 → Bacteroid_12dgr_EC + Bacteroid_glyc3p + Bacteroid_h  (cytosol)
   Genes: Bacteroid_bll6723